Generated by homology with MetaCyc database (JunGeng/Microbiota-D3): pyruvate fermentation to acetate II
Organism: Bacteroides thetaiotaomicron
3 reactions and 4 genes.

- acetate + ATP <-> acetyl phosphate + ADP in the system. acetate kinase (EC 2.7.2.1), encoded by NP_812604.1. Rhea 11355; KEGG R00315.
- acetyl-CoA + phosphate <-> acetyl phosphate + CoA in the system. phosphate acetyltransferase;phosphotransacetylase (EC 2.3.1.8), encoded by NP_812603.1. Rhea 19524; KEGG R00230.
- CoA + NAD+ + pyruvate -> acetyl-CoA + CO2 + NADH in the system. pyruvate dehydrogenase, encoded by NP_809222.1 or NP_812098.1. Rhea 28042; KEGG R00209.

Genes: NP_812604.1, NP_809222.1, NP_812098.1, NP_812603.1